Ralstonia solanacearum (kerima01/FluxAnalysis_Ralstonia): ppGpp biosynthesis
Organism: Ralstonia solanacearum
4 reactions and 2 genes.

1. GDP_diphosphokinase, EC 2.7.6.5
   ATP + GDP → proton H + Guanosine 3 5 bis diphosphate + AMP  (cytoplasm)
   Genes: RSc2153 or RSc1576

2. guanosine 3 5 bis diphosphate 3 diphosphatase, EC 3.1.7.2
   H2O + Guanosine 3 5 bis diphosphate → Diphosphate + GDP  (cytoplasm)
   Genes: RSc2153

3. GTP_diphosphokinase, EC 2.7.6.5
   ATP + GTP → proton H + Guanosine 3 diphosphate 5 triphosphate + AMP  (cytoplasm)
   Genes: RSc2153 or RSc1576

4. guanosine 3 diphosphate 5 triphosphate 3 diphosphatase, EC 3.1.7.2
   H2O + Guanosine 3 diphosphate 5 triphosphate → Diphosphate + GTP  (cytoplasm)
   Genes: RSc2153

Genes: RSc2153, RSc1576